Drug metabolism - other enzymes in Streptococcus sp. HSISB1
Subsystem of 1316409.3 (emmamglass/Bacterial_Pathogens_GENRE_Database), a genome-scale metabolic model of Streptococcus sp. HSISB1. It holds 9 reactions and 11 genes.
The model file names no subsystems; reactions are grouped by the subsystem or pathway that their identifiers have in BiGG, VMH, KEGG or MetaCyc, so a group may be only a fragment of its pathway.
Gene identifiers with a prefix, such as glo:Glov_2578, appear to be sequence matches in KEGG and can belong to other species.

- Ribose 1-phosphate + 5-FU => 5-Fluorouridine + Phosphate in the cytosol. 5-fluorouridine:phosphate alpha-D-ribosyltransferase (EC 2.4.2.3), encoded by glo:Glov_2578.
- 5-Fluorouridine + ATP <=> 5-Fluorouridine monophosphate + ADP + H+ in the cytosol. ATP:5-fluorouridine 5'-phosphotransferase (EC 2.7.1.48), encoded by slu:KE3_0662.
- 6-Methylmercaptopurine + PRPP <=> 6-Methylthioinosine-5'-monophosphate + PPi + H+ in the cytosol. 6-Methylthiopurine 5'-Monophosphate Ribonucleotide:Diphosphate Phospho-D-Ribosyltransferase (EC 2.4.2.8), encoded by slu:KE3_0015.
- Mercaptopurine + PRPP <=> 6-Thioinosine 5'-monophosphate + PPi + H+ in the cytosol. 6-Thioinosine 5'-Monophosphate:Diphosphate Phospho-D-Ribosyltransferase (EC 2.4.2.8), encoded by slu:KE3_0015.
- H2O + NAD + 6-Thioinosine 5'-monophosphate <=> 6-Thioxanthine 5'-monophosphate + NADH + H+ in the cytosol. 6-thioinosine 5'-monophosphate:NAD+ oxidoreductase (EC 1.1.1.205), encoded by acf:AciM339_0729 or sgg:SGGBAA2069_c23010 or bvs:BARVI_12880.
- H2O + ATP + L-Glutamine + 6-Thioxanthine 5'-monophosphate <=> 6-Thioguanosine monophosphate + PPi + AMP + L-Glutamate + 3 H+ in the cytosol. 6-Thioxanthine 5'-Monophosphate:L-Glutamine Amido-Ligase (Amp-Forming) (EC 6.3.5.2), encoded by slu:KE3_0926 or sga:GALLO_1050.
- Thioguanine + PRPP <=> 6-Thioguanosine monophosphate + PPi + H+ in the cytosol. 6-Thioguanosine Monophosphate:Diphosphate Phospho-D-Ribosyltransferase (EC 2.4.2.8), encoded by slu:KE3_0015.
- 5'-Deoxy-5-fluorocytidine + H2O + H+ <=> Doxifluridine + NH3 in the cytosol. 5'-deoxy-5-fluorocytidine aminohydrolase (EC 3.5.4.5), encoded by sst:SSUST3_1248 or sagp:V193_04415.
- Floxuridine + ATP <=> 5-Fluorodeoxyuridine monophosphate + ADP + H+ in the cytosol. ATP:5-fluorodeoxyuridine 5'-phosphotransferase (EC 2.7.1.21), encoded by slu:KE3_0900.

Genes: slu:KE3_0662, glo:Glov_2578, slu:KE3_0015, acf:AciM339_0729, sgg:SGGBAA2069_c23010, bvs:BARVI_12880, slu:KE3_0926, sga:GALLO_1050, sst:SSUST3_1248, sagp:V193_04415, slu:KE3_0900